A KEGG organism pathway
Organism: Staphylococcus aureus subsp. aureus M013 (CA-MRSA) (Prokaryotes > Bacteria > Bacilli > Staphylococcus)
The steps and any description are KEGG's general ones. This genome's genes are matched to them by orthology.
Only part of this genome's gene assignments is listed here.

Interactions and regulation (reference wiring, genes placed by orthology):
Key: -> activation, -| inhibition, => induced expression, =| repressed expression, --- binding, -+- dissociation, ..> indirect effect, -/- lost interaction, ... state change.
M013TW_1991 [agrA] => M013TW_1991 [agrA]; M013TW_1987 [hld]; M013TW_02920 [psmA3]
M013TW_2093 [luxS] is linked to R-THMF (relation type not given)

Genes:
sph (M013TW_1975): phospholipase C [K01114; EC 3.1.4.3]
lacD (M013TW_2158): tagatose 1,6-diphosphate aldolase [K01635; EC 4.1.2.40]
M013TW_1313: anthranilate synthase component I [K01657; EC 4.1.3.27]
M013TW_1314: aminodeoxychorismate/anthranilate synthase component II [K01658; EC 4.1.3.27]
M013TW_0213: acyl--CoA ligase [K01897; EC 6.2.1.3]
M013TW_0562: long-chain fatty acid--CoA ligase [K01897; EC 6.2.1.3]
M013TW_0185: ABC transporter ATP-binding protein [K02031]
M013TW_0914: ABC transporter ATP-binding protein [K02031]
M013TW_1325: ABC transporter ATP-binding protein [K02031]
M013TW_0915: dipeptide ABC transporter ATP-binding protein [K02032]
M013TW_1324: ABC transporter ATP-binding protein [K02032]
M013TW_0186: ABC transporter permease [K02033]
M013TW_0916: ABC transporter permease [K02033]
M013TW_1327: ABC transporter permease [K02033]
M013TW_0187: ABC transporter permease [K02034]
M013TW_0917: ABC transporter permease [K02034]
M013TW_1326: ABC transporter permease [K02034]
M013TW_0188: peptide ABC transporter substrate-binding protein [K02035]
M013TW_0216: ABC transporter substrate-binding protein [K02035]
M013TW_0913: oligopeptide ABC transporter substrate-binding protein [K02035]
M013TW_0954: competence protein ComK [K02250]
secA (M013TW_0740): preprotein translocase subunit SecA [K03070; EC 7.4.2.8]
secA2 (M013TW_2630): accessory Sec system translocase SecA2 [K03070; EC 7.4.2.8]
secE (M013TW_0520): preprotein translocase subunit SecE [K03073]
secG (M013TW_0769): preprotein translocase subunit SecG [K03075]
secY (M013TW_2190): preprotein translocase subunit SecY [K03076]
M013TW_2634: accessory Sec system protein translocase subunit SecY2 [K03076]
M013TW_1175: signal recognition particle protein [K03106; EC 3.6.5.4]
ftsY (M013TW_1173): signal recognition particle-docking protein FtsY [K03110]
yajC (M013TW_1658): preprotein translocase subunit YajC [K03210]
yidC (M013TW_2048): membrane protein insertase YidC [K03217]
hfq (M013TW_1245): host factor-I protein [K03666]
M013TW_2093: S-ribosylhomocysteine lyase [K07173; EC 4.4.1.21]
M013TW_1991: response regulator transcription factor [K07707]
M013TW_0606: DMT family transporter [K09936]
M013TW_0911: ABC transporter ATP-binding protein [K10823]
M013TW_1987: delta-lysin family phenol-soluble modulin [K11039]
ribD (M013TW_1784): diaminohydroxyphosphoribosylaminopyrimidine deaminase / 5-amino-6-(5-phosphoribosylamino)uracil reductase [K11752; EC 3.5.4.26, 1.1.1.193]
M013TW_1657: protein translocase subunit SecDF [K12257]
M013TW_0912: peptide ABC transporter substrate-binding protein [K15580]
M013TW_0908: ABC transporter permease [K15581]
M013TW_0909: ABC transporter permease [K15582]
M013TW_0910: ABC transporter ATP-binding protein [K15583]
M013TW_02920: phenol-soluble modulin alpha 3 [K20336]
M013TW_1778: MarR family transcriptional regulator [K20338]

Name of this pathway: Quorum sensing - Staphylococcus aureus subsp. aureus M013 (CA-MRSA)
KEGG pathway suu02024
Class: Cellular Processes > Cellular community - prokaryotes

Quorum sensing (QS) is a regulatory system that allows bacteria to share information about cell density and adjust gene expression accordingly. All QS bacteria produce and release chemical signal molecules called autoinducers (AIs) that increase in concentration as a function of cell density. The most commonly studied AIs belong to one of the following three categories: acylated homoserine lactones, also referred to as AI-1, used by Gram-negative bacteria; peptide signals, used by Gram-positive bacteria; and AI-2, used by both Gram-negative and Gram-positive bacteria. QS can be divided into at least 4 steps: production of AIs by the bacterial cell; release of AIs, either actively or passively, into the surrounding environment; recognition of AIs by specific receptors; and leading to changes in gene regulation once they exceed a threshold concentration. The processes controlled by QS include virulence, competence, conjugation, antibiotic production, motility, sporulation, and biofilm formation.
